Fatty acid oxidation in Streptococcus agalactiae LMG 15081
Subsystem of AGORA2 Streptococcus agalactiae LMG 15081, a genome-scale metabolic model of Streptococcus agalactiae LMG 15081, version 2.01. It holds 11 reactions and 11 genes.

1. acetyl-CoA C-acyltransferase (butanoyl-CoA) (r) (ACACT2r), EC 2.3.1.16
   Acetyl-CoA + Butanoyl-CoA <-> 3-Oxohexanoyl-CoA + CoA  (cytosol)
   Genes: SAG0081_RS119980 or (WP_000796102.1 or SAG0081_RS119980)

2. acetyl-CoA C-acyltransferase (hexanoyl-CoA) (r) (ACACT3r), EC 2.3.1.16
   Acetyl-CoA + Hexanoyl-CoA (n-C6:0CoA) <-> 3-Oxooctanoyl-CoA + CoA  (cytosol)
   Genes: SAG0081_RS119980

3. acetyl-CoA C-acyltransferase (octanoyl-CoA) (r) (ACACT4r), EC 2.3.1.16
   Acetyl-CoA + Octanoyl-CoA (n-C8:0CoA) <-> 3-Oxodecanoyl-CoA + CoA  (cytosol)
   Genes: SAG0081_RS119980

4. acetyl-CoA C-acyltransferase (decanoyl-CoA) (r) (ACACT5r), EC 2.3.1.16
   Acetyl-CoA + Decanoyl-CoA (n-C10:0CoA) <-> 3-Oxododecanoyl-CoA + CoA  (cytosol)
   Genes: SAG0081_RS119980

5. acetyl-CoA C-acyltransferase (dodecanoyl-CoA) (r) (ACACT6r), EC 2.3.1.16
   Acetyl-CoA + Dodecanoyl-CoA (n-C12:0CoA) <-> 3-Oxotetradecanoyl-CoA + CoA  (cytosol)
   Genes: SAG0081_RS119980

6. acetyl-CoA C-acyltransferase (tetradecanoyl-CoA) (r) (ACACT7r), EC 2.3.1.16
   Acetyl-CoA + Tetradecanoyl-CoA (n-C14:0CoA) <-> 3-oxopalmitoyl-CoA(4-) + CoA  (cytosol)
   Genes: SAG0081_RS119980

7. Acetyl Coenzyme A Acp Transacylase (ACOATA), EC 2.3.1.38
   acyl carrier protein + Acetyl-CoA <-> Acetyl-ACP + CoA  (cytosol)
   Genes: SAG0081_RS119430 and (SAG0081_RS119455 or SAG0081_RS118315)

8. (3S)-3-Hydroxyacyl-CoA:NAD+ oxidoreductase (HACLCOAOR)
   (S)-3-Hydroxyacyl-CoA + NAD+ <-> 3-Oxoacyl-CoA + H+ + NADH  (cytosol)
   Genes: SAG0081_RS111980

9. (S)-3-Hydroxybutanoyl-CoA:NADP+ oxidoreductase (HBCOAOR)
   3-Hydroxybutanoyl-CoA + NADP+ <-> Acetoacetyl-CoA + 2 H+ + NADPH  (cytosol)
   Genes: WP_000153119.1 or SAG0081_RS111980

10. Malonyl Coenzyme A-Acp Transacylase (MCOATA), EC 2.3.1.85
   acyl carrier protein + Malonyl-CoA <-> CoA + Malonyl-[acyl-carrier protein]  (cytosol)
   Genes: fabD or SAG0081_RS119445

11. Palmitoyl-CoA:retinol O-acyltransferase (PCOAAT)
   O2 + Palmitoyl-CoA (n-C16:0CoA) + All-trans-Retinol -> Retinyl Palmitate + CoA + H2O  (cytosol)
   Genes: WP_032455382.1 or SAG0081_RS114025